Transport, Inner Membrane in Lactobacillus amylolyticus L6
Subsystem of EMBL GEMs Lactobacillus amylolyticus L6, a genome-scale metabolic model of Lactobacillus amylolyticus L6. It holds 47 reactions and 8 genes.
The model file names no subsystems; reactions are grouped by the subsystem or pathway that their identifiers have in BiGG, VMH, KEGG or MetaCyc, so a group may be only a fragment of its pathway.

1. 1,2 diacylglycerol transport via flipping (periplasm to cytoplasm, n-C14:1)
   1,2-Diacyl-sn-glycerol (ditetradec-7-enoyl, n-C14:1) [periplasm] -> 1,2-Diacyl-sn-glycerol (ditetradec-7-enoyl, n-C14:1) [cytosol]

2. 1,2 diacylglycerol transport via flipping (periplasm to cytoplasm, n-C16:1)
   1,2-Diacyl-sn-glycerol (dihexadec-9-enoyl, n-C16:1) [periplasm] -> 1,2-Diacyl-sn-glycerol (dihexadec-9-enoyl, n-C16:1) [cytosol]

3. 2-Acyl-sn-glycero-3-phosphoethanolamine (n-C12:0) transporter via facilitated diffusion (periplasm)
   2-Acyl-sn-glycero-3-phosphoethanolamine (n-C12:0) [periplasm] -> 2-Acyl-sn-glycero-3-phosphoethanolamine (n-C12:0) [cytosol]

4. 2-Acyl-sn-glycero-3-phosphoethanolamine (n-C14:0) transporter via facilitated diffusion (periplasm)
   2-Acyl-sn-glycero-3-phosphoethanolamine (n-C14:0) [periplasm] -> 2-Acyl-sn-glycero-3-phosphoethanolamine (n-C14:0) [cytosol]

5. 2-Acyl-sn-glycero-3-phosphoethanolamine (n-C14:1) transporter via facilitated diffusion (periplasm)
   2-Acyl-sn-glycero-3-phosphoethanolamine (n-C14:1) [periplasm] -> 2-Acyl-sn-glycero-3-phosphoethanolamine (n-C14:1) [cytosol]

6. 2-Acyl-sn-glycero-3-phosphoethanolamine (n-C16:0) transporter via facilitated diffusion (periplasm)
   2-Acyl-sn-glycero-3-phosphoethanolamine (n-C16:0) [periplasm] -> 2-Acyl-sn-glycero-3-phosphoethanolamine (n-C16:0) [cytosol]

7. 2-Acyl-sn-glycero-3-phosphoethanolamine (n-C18:0) transporter via facilitated diffusion (periplasm)
   2-Acyl-sn-glycero-3-phosphoethanolamine (n-C18:0) [periplasm] -> 2-Acyl-sn-glycero-3-phosphoethanolamine (n-C18:0) [cytosol]

8. 2-Acyl-sn-glycero-3-phosphoethanolamine (n-C18:1) transporter via facilitated diffusion (periplasm)
   2-Acyl-sn-glycero-3-phosphoethanolamine (n-C18:1) [periplasm] -> 2-Acyl-sn-glycero-3-phosphoethanolamine (n-C18:1) [cytosol]

9. 2-Acyl-sn-glycero-3-phosphoglycerol (n-C12:0) transporter via facilitated diffusion (periplasm)
   2-Acyl-sn-glycero-3-phosphoglycerol (n-C12:0) [periplasm] -> 2-Acyl-sn-glycero-3-phosphoglycerol (n-C12:0) [cytosol]

10. 2-Acyl-sn-glycero-3-phosphoglycerol (n-C14:0) transporter via facilitated diffusion (periplasm)
   2-Acyl-sn-glycero-3-phosphoglycerol (n-C14:0) [periplasm] -> 2-Acyl-sn-glycero-3-phosphoglycerol (n-C14:0) [cytosol]

11. 2-Acyl-sn-glycero-3-phosphoglycerol (n-C18:1) transporter via facilitated diffusion (periplasm)
   2-Acyl-sn-glycero-3-phosphoglycerol (n-C18:1) [periplasm] -> 2-Acyl-sn-glycero-3-phosphoglycerol (n-C18:1) [cytosol]

12. 2DHGLCNkt tpp
   H+ [periplasm] + 2-Dehydro-D-gluconate [periplasm] -> H+ [cytosol] + 2-Dehydro-D-gluconate [cytosol]

13. N-acetylmuramate transport via PEP:Pyr PTS (periplasm)
   Phosphoenolpyruvate [cytosol] + N-Acetylmuramate [periplasm] -> N-acetylmuramate 6-phosphate [cytosol] + Pyruvate [cytosol]

14. Adenosine transport in via proton symport (periplasm)
   Adenosine [periplasm] + H+ [periplasm] <-> Adenosine [cytosol] + H+ [cytosol]

15. L-alanine transport in via proton symport (periplasm)
   L-Alanine [periplasm] + H+ [periplasm] -> L-Alanine [cytosol] + H+ [cytosol]
   Genes: WP_080881828.1

16. Arsenite transporter via sodium antiport (periplasm)
   Arsenite [cytosol] + Sodium [periplasm] -> Sodium [cytosol] + Arsenite [periplasm]
   Genes: WP_080881114.1

17. Beta-alanine transport in via proton symport (periplasm)
   Beta-Alanine [periplasm] + H+ [periplasm] -> Beta-Alanine [cytosol] + H+ [cytosol]
   Genes: WP_080881828.1

18. Benzyl alcohol transport in via proton symport (periplasm)
   H+ [periplasm] + Benzyl alcohol [periplasm] -> H+ [cytosol] + Benzyl alcohol [cytosol]

19. Catechol transport via diffusion   periplasm
   Catechol [periplasm] <-> Catechol [cytosol]

20. Cellobiose transport via PEPPyr PTS
   Phosphoenolpyruvate [cytosol] + Cellobiose [extracellular space] -> Pyruvate [cytosol] + 6pgg c [cytosol]

21. Cytidine transport in via proton symport (periplasm)
   Cytidine [periplasm] + H+ [periplasm] <-> Cytidine [cytosol] + H+ [cytosol]

22. D-alanine transport in via proton symport (periplasm)
   D-Alanine [periplasm] + H+ [periplasm] -> D-Alanine [cytosol] + H+ [cytosol]
   Genes: WP_080881828.1

23. D-arabinose transport via proton antiport (periplasm)
   H+ [periplasm] + D Arabinose [cytosol] -> H+ [cytosol] + D Arabinose [periplasm]
   Genes: WP_080881182.1

24. D-serine transport in via proton symport (periplasm)
   H+ [periplasm] + D-Serine [periplasm] -> H+ [cytosol] + D-Serine [cytosol]
   Genes: WP_080881828.1

25. 4-aminobutyrate/glutamate antiport (periplasm)
   4-Aminobutanoate [cytosol] + L-Glutamate [periplasm] <-> L-Glutamate [cytosol] + 4-Aminobutanoate [periplasm]
   Genes: WP_080881001.1

26. L-glutamate transport via proton symport, reversible (periplasm)
   L-Glutamate [periplasm] + H+ [periplasm] <-> L-Glutamate [cytosol] + H+ [cytosol]

27. Glycine transport in via proton symport (periplasm)
   Glycine [periplasm] + H+ [periplasm] -> Glycine [cytosol] + H+ [cytosol]
   Genes: WP_080881828.1

28. H2O transport via diffusion (periplasm)
   H2O [periplasm] <-> H2O [cytosol]
   Genes: none (spontaneous)

29. Ammonium transport out via K+ antiport (periplasm)
   Potassium [cytosol] + Ammonium [periplasm] -> Ammonium [cytosol] + Potassium [periplasm]

30. Phosphatidate transport via ABC system (n-C14:1, periplasm)
   ATP [cytosol] + H2O [cytosol] + 1,2-ditetradec-7-enoyl-sn-glycerol 3-phosphate [cytosol] -> ADP [cytosol] + H+ [cytosol] + Phosphate [cytosol] + 1,2-ditetradec-7-enoyl-sn-glycerol 3-phosphate [periplasm]
   Genes: WP_080881785.1

31. Phosphatidate transport via ABC system (n-C16:1, periplasm)
   ATP [cytosol] + H2O [cytosol] + 1,2-dihexadec-9-enoyl-sn-glycerol 3-phosphate [cytosol] -> ADP [cytosol] + H+ [cytosol] + Phosphate [cytosol] + 1,2-dihexadec-9-enoyl-sn-glycerol 3-phosphate [periplasm]
   Genes: WP_080881785.1

32. Phosphatidylethanolamine transport via ABC system (n-C12:0, periplasm)
   ATP [cytosol] + H2O [cytosol] + Phosphatidylethanolamine (didodecanoyl, n-C12:0) [cytosol] -> ADP [cytosol] + H+ [cytosol] + Phosphate [cytosol] + Phosphatidylethanolamine (didodecanoyl, n-C12:0) [periplasm]
   Genes: WP_080881304.1 or WP_080881785.1

33. Phosphatidylethanolamine transport via ABC system (n-C14:0, periplasm)
   ATP [cytosol] + H2O [cytosol] + Phosphatidylethanolamine (ditetradecanoyl, n-C14:0) [cytosol] -> ADP [cytosol] + H+ [cytosol] + Phosphate [cytosol] + Phosphatidylethanolamine (ditetradecanoyl, n-C14:0) [periplasm]
   Genes: WP_080881785.1

34. Phosphatidylethanolamine transport via ABC system (n-C14:1, periplasm)
   ATP [cytosol] + H2O [cytosol] + Phosphatidylethanolamine (ditetradec-7-enoyl, n-C14:1) [cytosol] -> ADP [cytosol] + H+ [cytosol] + Phosphate [cytosol] + Phosphatidylethanolamine (ditetradec-7-enoyl, n-C14:1) [periplasm]
   Genes: WP_080881785.1

35. Phosphatidylethanolamine transport via ABC system (n-C16:0, periplasm)
   ATP [cytosol] + H2O [cytosol] + Phosphatidylethanolamine (dihexadecanoyl, n-C16:0) [cytosol] -> ADP [cytosol] + H+ [cytosol] + Phosphate [cytosol] + Phosphatidylethanolamine (dihexadecanoyl, n-C16:0) [periplasm]
   Genes: WP_080881304.1 or WP_080881785.1

36. Phosphatidylethanolamine transport via ABC system (n-C18:0, periplasm)
   ATP [cytosol] + H2O [cytosol] + Phosphatidylethanolamine (dioctadecanoyl, n-C18:0) [cytosol] -> ADP [cytosol] + H+ [cytosol] + Phosphate [cytosol] + Phosphatidylethanolamine (dioctadecanoyl, n-C18:0) [periplasm]
   Genes: WP_080881304.1 or WP_080881785.1

37. Phosphatidylethanolamine transport via ABC system (n-C18:1, periplasm)
   ATP [cytosol] + H2O [cytosol] + Phosphatidylethanolamine (dioctadec-11-enoyl, n-C18:1) [cytosol] -> ADP [cytosol] + H+ [cytosol] + Phosphate [cytosol] + Phosphatidylethanolamine (dioctadec-11-enoyl, n-C18:1) [periplasm]
   Genes: WP_080881304.1 or WP_080881785.1

38. Phosphatidylglycerophosphate transport via ABC system (n-C12:0, periplasm)
   ATP [cytosol] + H2O [cytosol] + Phosphatidylglycerophosphate (didodecanoyl, n-C12:0) [cytosol] -> ADP [cytosol] + H+ [cytosol] + Phosphate [cytosol] + Phosphatidylglycerophosphate (didodecanoyl, n-C12:0) [periplasm]
   Genes: WP_080881304.1 or WP_080881785.1

39. Phosphatidylglycerophosphate transport via ABC system (n-C14:0, periplasm)
   ATP [cytosol] + H2O [cytosol] + Phosphatidylglycerophosphate (ditetradecanoyl, n-C14:0) [cytosol] -> ADP [cytosol] + H+ [cytosol] + Phosphate [cytosol] + Phosphatidylglycerophosphate (ditetradecanoyl, n-C14:0) [periplasm]
   Genes: WP_080881785.1

40. Phosphatidylglycerophosphate transport via ABC system (n-C18:1, periplasm)
   ATP [cytosol] + H2O [cytosol] + Phosphatidylglycerophosphate (dioctadec-11-enoyl, n-C18:1) [cytosol] -> ADP [cytosol] + H+ [cytosol] + Phosphate [cytosol] + Phosphatidylglycerophosphate (dioctadec-11-enoyl, n-C18:1) [periplasm]
   Genes: WP_080881304.1 or WP_080881785.1

41. L-phenylalanine reversible transport via proton symport (periplasm)
   H+ [periplasm] + L-Phenylalanine [periplasm] <-> H+ [cytosol] + L-Phenylalanine [cytosol]

42. Putrescine transport via ABC system (periplasm), EC 3.6.3.31
   ATP [cytosol] + H2O [cytosol] + Putrescine [periplasm] -> ADP [cytosol] + H+ [cytosol] + Phosphate [cytosol] + Putrescine [cytosol]
   Genes: WP_006351357.1

43. Uridine transport in via proton symport (periplasm)
   H+ [periplasm] + Uridine [periplasm] <-> H+ [cytosol] + Uridine [cytosol]

44. Arsenate reversible transport via symport (periplasm)
   H+ [periplasm] + Arsenate [periplasm] <-> Arsenate [cytosol] + H+ [cytosol]

45. Arsenate transporter via sodium antiport (periplasm)
   Arsenate [cytosol] + Sodium [periplasm] -> Sodium [cytosol] + Arsenate [periplasm]
   Genes: WP_080881114.1

46. Glutathione export via ABC system (cytoplasm to periplasm)
   ATP [cytosol] + Reduced glutathione [cytosol] + H2O [cytosol] -> ADP [cytosol] + H+ [cytosol] + Phosphate [cytosol] + Reduced glutathione [periplasm]
   Genes: WP_080881305.1

47. Reduced glutathione via ABC system (periplasm)
   ATP [cytosol] + H2O [cytosol] + Reduced glutathione [periplasm] -> ADP [cytosol] + Reduced glutathione [cytosol] + H+ [cytosol] + Phosphate [cytosol]

Genes: WP_080881828.1, WP_080881114.1, WP_080881182.1, WP_080881001.1, WP_080881305.1, WP_080881785.1, WP_080881304.1, WP_006351357.1